AGORA2 Bacteroides xylanisolvens CL03T12C04: Lysine metabolism
Organism: Bacteroides xylanisolvens CL03T12C04
14 reactions and 16 genes.

1. Lysine biosynthesis AAA pathway 2/AcetylCoA to Lysine
   N2-Acetyl-L-aminoadipyl-delta-phosphate + NADPH -> N2-Acetyl-L-aminoadipate semialdehyde + NADP+ + phosphate  (cytosol)
   Genes: WP_004299708.1 or HMPREF1074_RS07900

2. N2-(D-1-carboxylethyl)-L-lysine:NADP+ oxidoreductase (L-lysine-forming)
   H2O + Lysopine + NADP+ <-> H+ + L-lysine + NADPH + Pyruvate  (cytosol)
   Genes: proC [WP_004310476.1] or HMPREF1074_RS07405

3. L-Lysine:NAD+ 6-oxidoreductase (deaminating)
   H2O + L-lysine + NAD+ <-> L-allysine + H+ + NADH + Ammonium  (cytosol)
   Genes: WP_008023860.1

4. N6-(L-1,3-Dicarboxypropyl)-L-lysine:NAD+ oxidoreductase
   H2O + NAD+ + L-saccharopinate(1-) <-> L-allysine + L-glutamate + H+ + NADH  (cytosol)
   Genes: INE92_RS01295 [WP_004312514.1]

5. L,L-diaminopimelate aminotransferase, EC 2.6.1.83
   LL-2,6-Diaminoheptanedioate + 2-Oxoglutarate <-> L-glutamate + H2O + H+ + 2,3,4,5-Tetrahydrodipicolinate  (cytosol)
   Genes: 997892.3.2954.peg

6. 4-hydroxy-tetrahydrodipicolinate reductase
   4-hydroxy-tetrahydrodipicolinate + H+ + NADH <-> H2O + NAD+ + 2,3,4,5-Tetrahydrodipicolinate  (cytosol)
   Genes: 997892.3.2844.peg

7. Lysine 2,3-aminomutase (EC 5.4.3.2)
   L-lysine <-> (3S)-3,6-Diaminohexanoate  (cytosol)
   Genes: HMPREF1074_RS20360

8. lysine decarboxylase, EC 4.1.1.18
   H+ + L-lysine -> 1,5-Diaminopentane + CO2  (cytosol)
   Genes: speA [WP_008024078.1]

9. 4-hydroxy-tetrahydrodipicolinate synthase
   L-Aspartate 4-semialdehyde + Pyruvate <-> 4-hydroxy-tetrahydrodipicolinate + H2O + H+  (cytosol)
   Genes: 997892.3.1708.peg or 997892.3.4141.peg

10. 2,5-Diaminohexanoate:NADP+ oxidoreductase (deaminating)
   2,5-Diaminohexanoate + H2O + NADP+ <-> 2-Amino-5-oxohexanoate + H+ + NADPH + Ammonium  (cytosol)
   Genes: WP_008024740.1

11. 2,5-Diaminohexanoate:NAD+ oxidoreductase (deaminating)
   2,5-Diaminohexanoate + H2O + NAD+ <-> 2-Amino-5-oxohexanoate + H+ + NADH + Ammonium  (cytosol)
   Genes: WP_008024740.1

12. N-acetyl-L,L-diaminopimelate deacetylase, EC 3.5.1.47
   H2O + N6-Acetyl-LL-2,6-diaminoheptanedioate <-> LL-2,6-Diaminoheptanedioate + Acetate  (cytosol)
   Genes: 997892.3.2056_17.peg

13. diaminopimelate epimerase, EC 5.1.1.7
   LL-2,6-Diaminoheptanedioate <-> meso-2,6-Diaminoheptanedioate  (cytosol)
   Genes: 997892.3.3443.peg

14. L-2-Amino-6-oxopimelate conversion to 2,3,4,5-Tetrahydrodipicolinate (spontaneous)
   L-2-Amino-6-oxopimelate -> H2O + H+ + 2,3,4,5-Tetrahydrodipicolinate  (cytosol)
   Genes: 997892.3.2057_12.peg

Genes: 997892.3.2954.peg, 997892.3.2844.peg, 997892.3.1708.peg, 997892.3.4141.peg, WP_004299708.1, HMPREF1074_RS07900, proC, HMPREF1074_RS07405, WP_008024740.1, 997892.3.2056_17.peg, 997892.3.3443.peg, 997892.3.2057_12.peg, WP_008023860.1, HMPREF1074_RS20360, speA, INE92_RS01295